One subsystem of KBase model GCF_000473245.1, a genome-scale metabolic model of Bacillus infantis NRRL B-14911: 8 reactions and 9 genes.
The model file names no subsystems; reactions are grouped by the subsystem or pathway that their identifiers have in BiGG, VMH, KEGG or MetaCyc, so a group may be only a fragment of its pathway.

1. Lactose galactohydrolase, EC 3.2.1.108, 3.2.1.23
   H2O + LACT <=> D-Glucose + Galactose  (cytosol)
   Genes: N288_RS02105 and N288_RS13040

2. Maltodextrin glucosidase (maltopentaose)
   H2O + Maltopentaose <=> D-Glucose + Maltotetraose  (cytosol)
   Genes: N288_RS07665

3. Maltodextrin glucosidase (maltohexaose)
   H2O + Maltohexaose <=> D-Glucose + Maltopentaose  (cytosol)
   Genes: N288_RS07665

4. Maltodextrin glucosidase (maltotetraose)
   H2O + Maltotetraose <=> D-Glucose + Amylotriose  (cytosol)
   Genes: N288_RS07665

5. Maltodextrin glucosidase (maltoheptaose)
   H2O + Maltoheptaose <=> D-Glucose + Maltohexaose  (cytosol)
   Genes: N288_RS07665

6. Acetyl-CoA:maltose O-acetyltransferase, EC 2.3.1.79
   Acetyl-CoA + Maltose => CoA + Acetyl-maltose  (cytosol)
   Genes: N288_RS02205

7. D-Mannitol-1-phosphate:NAD+ 5-oxidoreductase, EC 1.1.1.17
   NAD + D-mannitol-1-phosphate <=> NADH + H+ + D-fructose-6-phosphate  (cytosol)
   Genes: N288_RS06120

8. Arbutin 6-phosphate glucohydrolase, EC 3.2.1.86
   H2O + Arbutin-6P <=> D-glucose-6-phosphate + Quinol  (cytosol)
   Genes: N288_RS11455 and N288_RS09850 and N288_RS04850 and N288_RS13165

Genes: N288_RS07665, N288_RS02105, N288_RS13040, N288_RS02205, N288_RS06120, N288_RS11455, N288_RS09850, N288_RS04850, N288_RS13165

Subsystem: Alternate Carbon Metabolism